One subsystem of AGORA2 Escherichia coli P0305260 6, a genome-scale metabolic model of Escherichia coli P0305260 6, version 2.01: 6 reactions and 7 genes.

- L-Arogenate + NAD+ <-> CO2 + NADH + L-tyrosine in the cytosol. Arogenate dehydrogenase (NAD+) (EC 1.3.1.43), encoded by 1116080.3.2706_10_23.peg.
- S-Adenosyl-L-methionine + NADPH + L-tyrosine <-> 5-Deoxyadenosine + H+ + Iminoglycine + L-methionine + NADP+ + p-Cresol in the cytosol. 2-iminoacetate synthase, encoded by 1116080.3.4182.peg.
- 2-Oxoglutarate + L-tyrosine <-> 3-(4-hydroxyphenyl)pyruvate + L-glutamate in the cytosol. Tyrosine Transaminase (EC 2.6.1.1, 2.6.1.5, 2.6.1.57, 2.6.1.9), encoded by 1116080.3.2131_20.peg or 1116080.3.4248_16.peg or 1116080.3.998_21.peg.
- 3-(4-hydroxyphenyl)pyruvate + O2 -> CO2 + homogentisate in the cytosol. 4-Hydroxyphenylpyruvate:Oxygen Oxidoreductase (EC 1.13.11.27), encoded by ECP03052606_RS22540.
- NAD+ + Prephenate -> 3-(4-hydroxyphenyl)pyruvate + CO2 + NADH in the cytosol. prephenate dehydrogenase (EC 1.3.1.12), encoded by 1116080.3.2706_10_23.peg.
- NADP+ + Prephenate -> 3-(4-hydroxyphenyl)pyruvate + CO2 + NADPH in the cytosol. PrephenateNADP+ oxidoreductase(decarboxylating) (EC 1.3.1.13), encoded by ECP03052606_RS13995.

Genes: 1116080.3.4182.peg, ECP03052606_RS22540, 1116080.3.2706_10_23.peg, ECP03052606_RS13995, 1116080.3.2131_20.peg, 1116080.3.4248_16.peg, 1116080.3.998_21.peg

Subsystem: Tyrosine metabolism